Porphyrin and chlorophyll metabolism in Acinetobacter parvus DSM 16617 = CIP 108168
Subsystem of 981333.9 (emmamglass/ProbioticsAndWomensHealth), a genome-scale metabolic model of Acinetobacter parvus DSM 16617 = CIP 108168. It holds 30 reactions and 33 genes.
The model file names no subsystems; reactions are grouped by the subsystem or pathway that their identifiers have in BiGG, VMH, KEGG or MetaCyc, so a group may be only a fragment of its pathway.
Identifiers like ads:FPL17_01115 are KEGG genes, often of other species, which seem to stand in for this genome's matching genes.

- UroporphyrinogenI + 4 H+ -> CoproporphyrinogenI + 4 CO2 in the cytosol. RXN-10642 (EC 4.1.1.37), encoded by ads:FPL17_01115.
- L-Glutamate1-semialdehyde <-> 5-Aminolevulinate in the cytosol. (S)-4-Amino-5-oxopentanoate 4,5-aminomutase (EC 5.4.3.8), encoded by nah:F5544_08375 or apre:CNX65_15855 or ads:FPL17_00700 or nfa:NFA_14400.
- 2 5-Aminolevulinate -> 2 H2O + H+ + Porphobilinogen in the cytosol. 5-Aminolevulinate hydro-lyase(adding 5-aminolevulinate and (EC 4.2.1.24), encoded by ahl:AHTJS_11790.
- 4 Porphobilinogen + H2O -> 4 NH3 + Hydroxymethylbilane in the cytosol. (4-[2-carboxyethyl]-3-[carboxymethyl]pyrrol-2-yl)methyltransferase (hydrolysing) (EC 2.5.1.61, 4.3.1.8), encoded by ahl:AHTJS_15180.
- Hydroxymethylbilane <-> H2O + UroporphyrinogenIII in the cytosol. Hydroxymethylbilane hydro-lyase(cyclizing) (EC 4.2.1.75), encoded by ads:FPL17_12900.
- UroporphyrinogenIII + 4 H+ -> CoproporphyrinogenIII + 4 CO2 in the cytosol. Uroporphyrinogen Iii Decarboxylase (EC 4.1.1.37), encoded by ads:FPL17_01115.
- O2 + 2 H+ + CoproporphyrinogenIII -> ProtoporphyrinogenIX + 2 H2O + 2 CO2 in the cytosol. Coproporphyrinogen Iii Oxidase (EC 1.3.3.3), encoded by ads:FPL17_16300.
- 2 S-Adenosyl-L-methionine + CoproporphyrinogenIII <-> 2 CO2 + 2 L-Methionine + ProtoporphyrinogenIX + 2 5'-Deoxyadenosine in the cytosol. Coproporphyrinogen-Iii:S-Adenosyl-L-Methionine Oxidoreductase(Decarboxylating) (EC 1.3.98.3, 1.3.99.22), encoded by cap:CLDAP_23350.
- 2 S-Adenosyl-L-methionine + UroporphyrinogenIII <-> 2 S-Adenosyl-homocysteine + H+ + Precorrin 2 in the cytosol. Uroporphyrinogen Methyltransferase (EC 2.1.1.107), encoded by ads:FPL17_18720 or fmy:HO273_02705.
- Precorrin 3B + S-Adenosyl-L-methionine <-> Precorrin 4 + S-Adenosyl-homocysteine + 2 H+ in the cytosol. S-Adenosyl-L-methionine:precorrin-3B C17-methyltransferase (EC 2.1.1.131), encoded by fnc:HMPREF0946_00417.
- Cobalt-precorrin 3 + S-Adenosyl-L-methionine <-> Cobalt-precorrin 4 + S-Adenosyl-homocysteine + H+ in the cytosol. precorrin-3B C17-methyltransferase (EC 2.1.1.131), encoded by fnc:HMPREF0946_00417.
- Cobalt-precorrin 5B + S-Adenosyl-L-methionine <-> Cobalt-precorrin 6 + S-Adenosyl-homocysteine + H+ in the cytosol. S-Adenosyl-L-Methionine:Cobalt-Precorrin-5B (C1)-Methyltransferase (EC 2.1.1.195), encoded by fpra:CG447_11805 or pth:PTH_0951.
- Precorrin 2 + NAD <-> Sirohydrochlorin + NADH + 2 H+ in the cytosol. S-Adenosyl-L-methionine:uroporphyrin-III C-methyltransferase (EC 1.3.1.76), encoded by ads:FPL17_18720 or fmy:HO273_02705.
- Fe2+ + Sirohydrochlorin <-> Siroheme + 2 H+ in the cytosol. Sirohydrochlorin Ferrochelatase (EC 4.99.1.4), encoded by ads:FPL17_18720 or fmy:HO273_02705.
- Co2+ + Sirohydrochlorin <-> Cobalt-precorrin 2 + 2 H+ in the cytosol. Anaerobic Cobalt Chelatase (EC 4.99.1.3), encoded by kal:KALB_1452.
- Mg + Protoporphyrin + H2O + ATP <-> Mg-protoporphyrin IX + ADP + Phosphate + 3 H+ in the cytosol. Magnesium-protoporphyrin IX chelatase (EC 6.6.1.1), encoded by mka:MK0192 or ssg:Selsp_1208.
- Dimethylbenzimidazole + Nicotinate ribonucleotide <-> Niacin + H+ + alpha-Ribazole 5'-phosphate in the cytosol. CobT (EC 2.4.2.21), encoded by bpsa:BBU_1201 or ajn:BVL33_09425.
- alpha-Ribazole 5'-phosphate + H2O -> alpha-Ribazole + Phosphate in the cytosol. alpha-ribazole 5-phosphate phosphatase (EC 3.1.3.73), encoded by gxy:GLX_18990 or ahl:AHTJS_07555.
- alpha-Ribazole + Adenosylcobinamide-GDP <-> H+ + GMP + Calomide in the cytosol. Cobs (EC 2.7.8.26), encoded by ajn:BVL33_09435.
- Cbl + ATP <-> Calomide + Triphosphate in the cytosol. Atp:Cob(I)Alamin Co-Beta-Adenosyltransferase (EC 2.5.1.17), encoded by ahl:AHTJS_03065.
- Cobinamide + ATP <-> Triphosphate + Adenosyl cobinamide in the cytosol. ATP:cobinamide Cobeta-adenosyltransferase (EC 2.5.1.17), encoded by ahl:AHTJS_03065.
- Cob(I)yrinate diamide + ATP <-> Adenosyl cobyrinate diamide + Triphosphate in the cytosol. ATP:cob(I)yrinic acid-a,c-diamide Cobeta-adenosyltransferase (EC 2.5.1.17), encoded by ahl:AHTJS_03065.
- Adenosyl cobinamide + GTP <-> GDP + Adenosyl cobinamide phosphate + H+ in the cytosol. rxn04413 (EC 2.7.1.156), encoded by ads:FPL17_05795.
- GTP + Adenosyl cobinamide phosphate <-> Adenosylcobinamide-GDP + PPi in the cytosol. Adenosyl cobinamide phosphate guanyltransferase (EC 2.7.7.62), encoded by ads:FPL17_05795.
- Adenosyl cobinamide + ATP <-> Adenosyl cobinamide phosphate + ADP + H+ in the cytosol. Adenosyl cobinamide kinase (EC 2.7.1.156), encoded by ads:FPL17_05795.
- O2 + 4 H+ + 4 Fe2+ <-> 4 fe3 + 2 H2O in the cytosol. Ferroxidase, Iron Ii:Oxygen Oxidoreductase (EC 1.16.3.1), encoded by stp:Strop_0626 or bgm:CAL15_22470 or dvn:HQ394_11640 or ahl:AHTJS_01560 or ads:FPL17_10325.
- Protoporphyrin + Fe2+ <-> Heme + 2 H+ in the cytosol. FCLT (EC 4.99.1.1), encoded by ads:FPL17_12300.
- H2O + Heme + Farnesyldiphosphate <-> hemeO + PPi + H+ in the cytosol. Heme O Biosynthesis (EC 2.5.1.-), encoded by ads:FPL17_07760.
- Cobalt-precorrin 8 <-> Cobyrinate + H+ in the cytosol. precorrin-8X methylmutase (EC 5.4.1.2, 5.4.99.60), encoded by acy:Anacy_5827.
- Precorrin 8 + 3 H+ <-> Hydrogenobyrinate in the cytosol. Precorrin 8X 11,12-methylmutase (EC 5.4.1.2, 5.4.99.61), encoded by acy:Anacy_5827.

Genes: gxy:GLX_18990, ahl:AHTJS_07555, ads:FPL17_01115, ads:FPL17_05795, nah:F5544_08375, apre:CNX65_15855, ads:FPL17_00700, nfa:NFA_14400, mka:MK0192, ssg:Selsp_1208, bpsa:BBU_1201, ajn:BVL33_09425, ahl:AHTJS_03065, fnc:HMPREF0946_00417, fpra:CG447_11805, pth:PTH_0951, ads:FPL17_18720, fmy:HO273_02705, stp:Strop_0626, bgm:CAL15_22470, dvn:HQ394_11640, ahl:AHTJS_01560, ads:FPL17_10325, kal:KALB_1452, ajn:BVL33_09435, ads:FPL17_12300, ads:FPL17_12900, acy:Anacy_5827, ahl:AHTJS_15180, ads:FPL17_07760, ads:FPL17_16300, cap:CLDAP_23350, ahl:AHTJS_11790